Lactobacillus plantarum WCFS1 (ModelSEED/ProjectNotebooks): Fatty acid biosynthesis
Organism: Lactiplantibacillus plantarum WCFS1
31 reactions and 8 genes.
The model file names no subsystems; reactions are grouped by the subsystem or pathway that their identifiers have in BiGG, VMH, KEGG or MetaCyc, so a group may be only a fragment of its pathway.

- (R)-3-Hydroxybutanoyl-[acyl-carrier protein] <=> But-2-enoyl-[acyl-carrier protein] + H2O in the cytosol. (3R)-3-Hydroxybutanoyl-[acyl-carrier-protein] hydro-lyase (EC 4.2.1.58), encoded by peg_1393 or peg_1386.
- But-2-enoyl-[acyl-carrier protein] + NADH + H+ => NAD + Butyryl-ACP in the cytosol. Butyryl-[acyl-carrier protein]:malonyl-CoA (EC 1.3.1.9, 2.3.1.86), encoded by peg_1397.
- Malonyl-acyl-carrierprotein- + Butyryl-ACP + H+ => 3-Oxohexanoyl-[acp] + ACP + CO2 in the cytosol. butyryl-[acyl-carrier protein]:malonyl-[acyl-carrier-protein] (EC 2.3.1.179, 2.3.1.180, 2.3.1.41), encoded by peg_495 or peg_1387 or peg_1391.
- NADP + D-3-Hydroxyhexanoyl-[acp] <=> NADPH + 3-Oxohexanoyl-[acp] + H+ in the cytosol. (3R)-3-Hydroxyhexanoyl-[acyl-carrier-protein]:NADP+ oxidoreductase (EC 1.1.1.100, 2.3.1.85, 2.3.1.86), encoded by peg_1390.
- Malonyl-CoA + ACP <=> CoA + Malonyl-acyl-carrierprotein- in the cytosol. malonyl-ACP:[acyl-carrier-protein] transferase (EC 2.3.1.39, 2.3.1.85, 2.3.1.86), encoded by peg_1389.
- Hexanoyl-ACP + Malonyl-acyl-carrierprotein- + H+ => 3-oxooctanoyl-acp + ACP + CO2 in the cytosol. hexanoyl-[acyl-carrier protein]:malonyl-[acyl-carrier-protein] (EC 2.3.1.179, 2.3.1.180, 2.3.1.41), encoded by peg_495 or peg_1387 or peg_1391.
- (R)-3-Hydroxyoctanoyl-[acyl-carrier protein] + NADP <=> 3-oxooctanoyl-acp + NADPH + H+ in the cytosol. (3R)-3-Hydroxyoctanoyl-[acyl-carrier-protein]:NADP+ oxidoreductase (EC 1.1.1.100, 2.3.1.85, 2.3.1.86), encoded by peg_1390.
- CoA + hexadecanoyl-acp <=> Palmitoyl-CoA + ACP in the cytosol. hexadecanoyl-ACP:[acyl-carrier-protein] transferase, encoded by peg_1389.
- Acetyl-CoA + ACP <=> CoA + Acetyl-ACP in the cytosol. acetyl-CoA:[acyl-carrier-protein] S-acetyltransferase (EC 2.3.1.179, 2.3.1.180, 2.3.1.38), encoded by peg_495 or peg_1387 or peg_1391.
- Malonyl-acyl-carrierprotein- + H+ + Acetyl-ACP => Acetoacetyl-ACP + ACP + CO2 in the cytosol. Acyl-[acyl-carrier-protein]:malonyl-[acyl-carrier-protein] (EC 2.3.1.179, 2.3.1.180, 2.3.1.41), encoded by peg_495 or peg_1387 or peg_1391.
- NADP + (R)-3-Hydroxybutanoyl-[acyl-carrier protein] <=> Acetoacetyl-ACP + NADPH + H+ in the cytosol. (3R)-3-Hydroxybutanoyl-[acyl-carrier protein]:NADP+ oxidoreductase (EC 1.1.1.100, 2.3.1.85, 2.3.1.86), encoded by peg_1390.
- Octanoyl-ACP + Malonyl-acyl-carrierprotein- + H+ => ACP + 3-oxodecanoyl-acp + CO2 in the cytosol. Octanoyl-[acyl-carrier protein]:malonyl-[acyl-carrier-protein] (EC 2.3.1.179, 2.3.1.180, 2.3.1.41), encoded by peg_495 or peg_1387 or peg_1391.
- (R)-3-Hydroxydecanoyl-[acyl-carrier protein] + NADP <=> NADPH + H+ + 3-oxodecanoyl-acp in the cytosol. (3R)-3-Hydroxydecanoyl-[acyl-carrier-protein]:NADP+ oxidoreductase (EC 1.1.1.100, 2.3.1.85, 2.3.1.86), encoded by peg_1390.
- Malonyl-acyl-carrierprotein- + Myristoyl-ACP + H+ => ACP + CO2 + 3-oxohexadecanoyl-acp in the cytosol. Tetradecanoyl-[acyl-carrier protein]:malonyl-[acyl-carrier-protein] (EC 2.3.1.179, 2.3.1.180, 2.3.1.41), encoded by peg_495 or peg_1387 or peg_1391.
- R-3-hydroxypalmitoyl-acyl-carrierprotein- + NADP <=> NADPH + H+ + 3-oxohexadecanoyl-acp in the cytosol. (3R)-3-Hydroxypalmitoyl-[acyl-carrier-protein]:NADP+ oxidoreductase (EC 1.1.1.100, 2.3.1.85, 2.3.1.86), encoded by peg_1390.
- Malonyl-acyl-carrierprotein- + Dodecanoyl-ACP + H+ => 3-oxotetradecanoyl-acp + ACP + CO2 in the cytosol. dodecanoyl-[acyl-carrier-protein]:malonyl-[acyl-carrier-protein] (EC 2.3.1.179, 2.3.1.180, 2.3.1.41), encoded by peg_495 or peg_1387 or peg_1391.
- HMA + NADP <=> NADPH + 3-oxotetradecanoyl-acp + H+ in the cytosol. (3R)-3-Hydroxytetradecanoyl-[acyl-carrier-protein]:NADP+ (EC 1.1.1.100, 2.3.1.85, 2.3.1.86), encoded by peg_1390.
- Decanoyl-ACP + Malonyl-acyl-carrierprotein- + H+ => ACP + CO2 + 3-oxododecanoyl-acp in the cytosol. Decanoyl-[acyl-carrier protein]:malonyl-[acyl-carrier-protein] (EC 2.3.1.179, 2.3.1.180, 2.3.1.41), encoded by peg_495 or peg_1387 or peg_1391.
- NADP + D-3-Hydroxydodecanoyl-[acp] <=> NADPH + H+ + 3-oxododecanoyl-acp in the cytosol. (3R)-3-Hydroxydodecanoyl-[acyl-carrier-protein]:NADP+ oxidoreductase (EC 1.1.1.100, 2.3.1.85, 2.3.1.86), encoded by peg_1390.
- D-3-Hydroxydodecanoyl-[acp] <=> (2E)-Dodecenoyl-[acp] + H2O in the cytosol. (3R)-3-Hydroxybutanoyl-[acyl-carrier-protein] hydro-lyase (EC 2.3.1.85, 2.3.1.86, 4.2.1.58), encoded by peg_1393 or peg_1386.
- (2E)-Dodecenoyl-[acp] + NADH + H+ => Dodecanoyl-ACP + NAD in the cytosol. Dodecanoyl-[acyl-carrier protein]:malonyl-CoA (EC 1.3.1.9, 2.3.1.86), encoded by peg_1397.
- R-3-hydroxypalmitoyl-acyl-carrierprotein- <=> H2O + (2E)-Hexadecenoyl-[acp] in the cytosol. (3R)-3-Hydroxypalmitoyl-[acyl-carrier-protein] hydro-lyase (EC 2.3.1.85, 2.3.1.86, 4.2.1.61), encoded by peg_1393 or peg_1386.
- NADH + H+ + (2E)-Hexadecenoyl-[acp] => hexadecanoyl-acp + NAD in the cytosol. Hexadecanoyl-[acyl-carrier protein]:malonyl-CoA (EC 1.3.1.9, 2.3.1.86), encoded by peg_1397.
- (R)-3-Hydroxydecanoyl-[acyl-carrier protein] <=> (2E)-Decenoyl-[acp] + H2O in the cytosol. (3R)-3-Hydroxybutanoyl-[acyl-carrier-protein] hydro-lyase (EC 2.3.1.85, 2.3.1.86, 4.2.1.58), encoded by peg_1393 or peg_1386.
- NADH + H+ + (2E)-Decenoyl-[acp] => Decanoyl-ACP + NAD in the cytosol. Decanoyl-[acyl-carrier protein]:malonyl-CoA (EC 1.3.1.9, 2.3.1.86), encoded by peg_1397.
- (R)-3-Hydroxyoctanoyl-[acyl-carrier protein] <=> H2O + (2E)-Octenoyl-[acp] in the cytosol. (3R)-3-Hydroxybutanoyl-[acyl-carrier-protein] hydro-lyase (EC 2.3.1.85, 2.3.1.86, 4.2.1.58), encoded by peg_1393 or peg_1386.
- NADH + H+ + (2E)-Octenoyl-[acp] => Octanoyl-ACP + NAD in the cytosol. Octanoyl-[acyl-carrier protein]:malonyl-CoA (EC 1.3.1.9, 2.3.1.86), encoded by peg_1397.
- D-3-Hydroxyhexanoyl-[acp] <=> (2E)-Hexenoyl-[acp] + H2O in the cytosol. (3R)-3-Hydroxybutanoyl-[acyl-carrier-protein] hydro-lyase (EC 2.3.1.85, 2.3.1.86, 4.2.1.58), encoded by peg_1393 or peg_1386.
- (2E)-Hexenoyl-[acp] + NADH + H+ => Hexanoyl-ACP + NAD in the cytosol. Hexanoyl-[acyl-carrier protein]:malonyl-CoA (EC 1.3.1.9, 2.3.1.86), encoded by peg_1397.
- HMA <=> (2E)-Tetradecenoyl-[acp] + H2O in the cytosol. (3R)-3-Hydroxypalmitoyl-[acyl-carrier-protein] hydro-lyase (EC 2.3.1.85, 2.3.1.86, 4.2.1.59), encoded by peg_1393 or peg_1386.
- (2E)-Tetradecenoyl-[acp] + NADH + H+ => Myristoyl-ACP + NAD in the cytosol. Tetradecanoyl-[acyl-carrier protein]:malonyl-CoA (EC 1.3.1.9, 2.3.1.86), encoded by peg_1397.

Genes: peg_495, peg_1387, peg_1391, peg_1389, peg_1397, peg_1393, peg_1386, peg_1390